dTMP de novo biosynthesis (mitochondrial) in an organism or community that the file does not name
Subsystem of output_orthofinder_from_IAI1 (PaulineGHG/aucomana), a genome-scale metabolic model of an organism or community that the file does not name. It holds 3 reactions and 4 genes.

1. dihydrofolate reductase (DIHYDROFOLATEREDUCT-RXN)
   a 7,8-dihydrofolate + NADPH + H+ -> a tetrahydrofolate + NADP+  (cytosol)
   Genes: (SF0045) or (SF1627)

2. serine hydroxymethyltransferase (GLYOHMETRANS-RXN)
   L-serine + a tetrahydrofolate <-> a 5,10-methylenetetrahydrofolate + glycine + H2O  (cytosol)
   Genes: SF2598

3. thymidylate synthetase (THYMIDYLATESYN-RXN)
   a 5,10-methylenetetrahydrofolate + dUMP -> dTMP + a 7,8-dihydrofolate  (cytosol)
   Genes: SF2837